One subsystem of Path2Models BMID000000141263, a genome-scale metabolic model of Yersinia pestis (strain D182038): 19 reactions and 15 genes.
The model assigns no subsystems; reactions are grouped by the KEGG pathway of their KEGG reaction, so a group may be only a fragment of its pathway. Arrows are two-way because the pipeline did not curate directions.

- sedoheptulose 7-phosphate(2-) <-> D-glycero-beta-D-manno-heptose 7-phosphate in the intracellular. D-glycero-beta-D-manno-heptose-7-phosphate aldose-ketose-isomerase (EC 5.3.1.28), encoded by YPD8_2831.
- H(+) + D-glycero-beta-D-manno-heptose 1,7-bisphosphate + ADP <-> D-glycero-beta-D-manno-heptose 7-phosphate + ATP in the intracellular. ATP:D-glycero-beta-D-manno-heptose 7-phosphate 1-phosphotransferase (EC 2.7.1.167), encoded by YPD8_0568.
- D-glycero-beta-D-manno-heptose 1,7-bisphosphate + H2O <-> D-glycero-beta-D-manno-heptose 1-phosphate + phosphate in the intracellular. D-glycero-beta-D-manno-heptose 1,7-bisphosphate 7-phosphohydrolase (EC 3.1.3.82), encoded by YPD8_1241.
- H(+) + D-glycero-beta-D-manno-heptose 1-phosphate + ATP <-> diphosphate(3-) + ADP-D-glycero-D-manno-heptose(2-) in the intracellular. ATP:D-glycero-beta-D-manno-heptose 1-phosphate adenylyltransferase (EC 2.7.7.70), encoded by YPD8_0568.
- ADP-D-glycero-D-manno-heptose(2-) <-> ADP-L-glycero-beta-D-manno-heptose in the intracellular. ADP-D-glycero-D-manno-heptose 6-epimerase (EC 5.1.3.20), encoded by YPD8_0056.
- H(+) + diphosphate(3-) + CMP-3-deoxy-D-manno-octulosonate <-> CTP(3-) + 3-deoxy-D-manno-octulosonate in the intracellular. CTP:3-deoxy-D-manno-octulosonate cytidylyltransferase (EC 2.7.7.38), encoded by YPD8_0905.
- phosphate + 3-deoxy-D-manno-octulosonate <-> 8-phosphonato-3-deoxy-D-manno-oct-2-ulosonate(3-) + H2O in the intracellular. 3-Deoxy-D-manno-octulosonate-8-phosphate 8-phosphohydrolase (EC 3.1.3.45), encoded by YPD8_3146.
- D-arabinose 5-phosphate + H2O + phosphoenolpyruvate <-> 8-phosphonato-3-deoxy-D-manno-oct-2-ulosonate(3-) + phosphate in the intracellular. phosphoenolpyruvate:D-arabinose-5-phosphate C-(1-carboxyvinyl)transferase (phosphate-hydrolysing, 2-carboxy-2-oxoethyl-forming) (EC 2.5.1.55, 4.1.2.16), encoded by YPD8_1764.
- holo-[acyl-carrier protein] + Kdo2-lipid A(6-) <-> (KDO)2-(lauroyl)-lipid IVA + myristoyl-[acyl-carrier protein] in the intracellular. R05075 (EC 2.3.1.-), encoded by YPD8_1727.
- H(+) + CMP + (KDO)2-lipid IVA <-> (KDO)-lipid IVA + CMP-3-deoxy-D-manno-octulosonate in the intracellular. CMP-3-deoxy-D-manno-oct-2-ulosonate:(KDO)-lipid IVA 3-deoxy-D-manno-oct-2-ulosonate transferase (EC 2.4.99.13), encoded by YPD8_0053.
- H(+) + (KDO)-lipid IVA + CMP <-> lipid IVA(4-) + CMP-3-deoxy-D-manno-octulosonate in the intracellular. CMP-3-deoxy-D-manno-oct-2-ulosonate:lipid IVA 3-deoxy-D-manno-oct-2-ulosonate transferase (EC 2.4.99.12), encoded by YPD8_0053.
- H(+) + lipid IVA(4-) + ADP <-> lipid A disaccharide + ATP in the intracellular. ATP:2,3,2',3'-tetrakis(3-hydroxytetradecanoyl)-D-glucosaminyl-beta-D-1,6-glucosaminyl-alpha-phosphate 4-O'-phosphotransferase (EC 2.7.1.130), encoded by YPD8_0907.
- H(+) + lipid A disaccharide + UDP <-> UDP-2,3-bis(3-hydroxytetradecanoyl)-D-glucosamine(2-) + lipid X(2-) in the intracellular. UDP-2,3-bis(3-hydroxytetradecanoyl)glucosamine:2,3-bis-(3-hydroxytetradecanoyl)-alpha-D-glucosaminyl-1-phosphate 2,3-bis(3-hydroxytetradecanoyl)-glucosaminyltransferase (EC 2.4.1.182), encoded by YPD8_1224.
- 2 H(+) + lipid X(2-) + UMP(2-) <-> UDP-2,3-bis(3-hydroxytetradecanoyl)-D-glucosamine(2-) + H2O in the intracellular. UDP-2,3-bis[(3R)-3-hydroxymyristoyl]-alpha-D-glucosamine 2,3-bis[(3R)-3-hydroxymyristoyl]-beta-D-glucosaminyl 1-phosphate phosphohydrolase (EC 3.6.1.54), encoded by YPD8_2689.
- UDP-2,3-bis(3-hydroxytetradecanoyl)-D-glucosamine(2-) + holo-[acyl-carrier protein] <-> (3R)-3-Hydroxytetradecanoyl-[acyl-carrier protein] + UDP-3-O-[(3R)-3-hydroxytetradecanoyl]-D-glucosamine(1-) in the intracellular. (3R)-3-hydroxymyristoyl-[acyl-carrier protein]:UDP-3-O-[(3R)-3-hydroxymyristoyl]-alpha-D-glucosamine N-acetyltransferase (EC 2.3.1.191), encoded by YPD8_1221.
- UDP-3-O-[(3R)-3-hydroxytetradecanoyl]-N-acetyl-alpha-D-glucosamine + holo-[acyl-carrier protein] <-> (3R)-3-Hydroxytetradecanoyl-[acyl-carrier protein] + UDP-N-acetyl-alpha-D-glucosamine(2-) in the intracellular. (R)-3-Hydroxytetradecanoly-[acyl-carrier-protein]:UDP-N-acetyl-glucosamine 3-O-(3-hydroxytetradecanoyl)transferase (EC 2.3.1.129), encoded by YPD8_1223.
- H2O + UDP-3-O-[(3R)-3-hydroxytetradecanoyl]-N-acetyl-alpha-D-glucosamine <-> UDP-3-O-[(3R)-3-hydroxytetradecanoyl]-D-glucosamine(1-) + acetate in the intracellular. UDP-3-O-[(3R)-3-hydroxymyristoyl]-N-acetylglucosamine amidohydrolase (EC 3.5.1.108), encoded by YPD8_0493.
- H2O + D-glycero-alpha-D-manno-heptose 1,7-bisphosphate <-> D-glycero-alpha-D-manno-heptose 1-phosphate + phosphate in the intracellular. D-glycero-alpha-D-manno-heptose 1,7-bisphosphate 7-phosphohydrolase (EC 3.1.3.83), encoded by YPD8_1241.
- sedoheptulose 7-phosphate(2-) <-> D-glycero-alpha-D-manno-heptose 7-phosphate in the intracellular. D-glycero-alpha-D-manno-heptose 7-phosphate aldose-ketose-isomerase (EC 5.3.1.28), encoded by YPD8_2831.

Genes: YPD8_0905, YPD8_3146, YPD8_0907, YPD8_1224, YPD8_2831, YPD8_1241, YPD8_0568, YPD8_1727, YPD8_0053, YPD8_0056, YPD8_2689, YPD8_1764, YPD8_1221, YPD8_0493, YPD8_1223

Subsystem: Lipopolysaccharide biosynthesis